Methane metabolism in Helicobacter pylori Hp M1
Subsystem of AGORA2 Helicobacter pylori Hp M1, a genome-scale metabolic model of Helicobacter pylori Hp M1, version 2.01. It holds 3 reactions and 2 genes.
Reactions are grouped by the subsystem they have in other AGORA2 strains.

1. alpha,beta-Dihydroxyethyl-TPP:formaldehyde glycolaldehydetransferase (FALDGAT)
   alpha,beta-Dihydroxyethyl-ThDP + formaldehyde <=> glycerone + H+ + Thiamine diphosphate  (cytoplasm)
   Genes: WP_001879099.1

2. D-Xylulose-5-phosphate:formaldehyde glycolaldehydetransferase (X5PGAT)
   formaldehyde + D-xylulose 5-phosphate(2-) <=> glycerone + Glyceraldehyde 3-phosphate  (cytoplasm)
   Genes: WP_001879099.1

3. 5,10-Methylenetetrahydromethanopterin: NADP+ Oxidoreductase (MTHMOR)
   5,10-Methylenetetrahydromethanopterin + NADP+ <=> 5,10-Methenyl-5,6,7,8-tetrahydromethanopterin + NADPH  (cytoplasm)
   Genes: WP_001169419.1